Purine metabolism in an organism or community that the file does not name
Subsystem of ZS_bin_12_pep (JianfengLiu1/Biohydrogen_GEMs_iMeta), a genome-scale metabolic model of an organism or community that the file does not name. It holds 6 reactions and 3 genes.
The model file names no subsystems; reactions are grouped by the subsystem or pathway that their identifiers have in BiGG, VMH, KEGG or MetaCyc, so a group may be only a fragment of its pathway.

1. DGTP:pyruvate 2-O-phosphotransferase, cytosol, EC 2.7.1.40
   DGDP + H+ + Phosphoenolpyruvate -> DGTP + Pyruvate  (cytosol)
   Genes: ZS_bin_12_GM000002

2. GDPDPKE
   ATP + GTP + 6 H+ -> AMP + PppGpp  (cytosol)
   Genes: ZS_bin_12_GM001176

3. PPGPPDPE
   H2O + PppGpp -> GTP + 7 H+ + Diphosphate  (cytosol)
   Genes: ZS_bin_12_GM001176

4. Nucleoside diphosphate kinase  ATPIDP, EC 2.7.4.6
   ATP + IDP <-> ADP + ITP  (cytosol)
   Genes: ZS_bin_12_GM001126

5. R1PI
   2-Deoxy-D-ribose 1-phosphate + 2 H+ <-> 2-deoxy-alpha-D-ribose 1-phosphate  (cytosol)

6. DATP:pyruvate O2-phosphotransferase Purine metabolism EC:2.7.1.40
   DADP + H+ + Phosphoenolpyruvate -> DATP + Pyruvate  (cytosol)
   Genes: ZS_bin_12_GM000002